L-asparagine biosynthesis III (tRNA-dependent) in an organism or community that the file does not name
Subsystem of ecoli_k12_genome (kshitijtandon/fisabio-gapseq-workshop), a genome-scale metabolic model of an organism or community that the file does not name. It holds 4 reactions and 4 genes.

reaction | equation | compartment | EC | gene rule | PMID
rxn00189_c0: L-Glutamine amidohydrolase | H2O + L-Glutamine -> NH3 + L-Glutamate | cytosol | 6.3.5.5, 2.7.2.9 | NP_414573.1 and NP_414574.1 and NP_416527.1 | -
rxn01153_c0: D-Glutamine amidohydrolase | H2O + D-Glutamine -> NH3 + D-Glutamate | cytosol | 3.5.1.38, 3.5.1.2 | NP_416527.1 | -
rxn06433_c0: L-Aspartate:tRNAAsn ligase (AMP-forming) | ATP + L-Aspartate + tRNA(Asn) -> PPi + H+ + AMP + Asp-tRNA(Asn) | cytosol | 6.1.1.23 | NP_416380.1 | -
rxn06936_c0: L-Aspartate:tRNA(Asp) ligase (AMP-forming) | ATP + L-Aspartate + tRNA(Asp) <-> PPi + H+ + AMP + L-Aspartyl-tRNA(Asp) | cytosol | 6.1.1.23, 6.1.1.12 | NP_416380.1 | -